Reactions with no subsystem in Zea mays (part 80 of 94)
Subsystem of v1 (niazchebuet/mazie_CH), a genome-scale metabolic model of Zea mays. It holds 2256 reactions and 3193 genes.

reaction | equation | compartment | EC | gene rule | PMID
MR00919[d] | Protein-Red-Disulfides ⇌ Protein-Ox-Disulfides |  Mesophyll cytosol | - | LOC100280852 or LOC100280180 or LOC100280852 or GRMZM2G177203 or LOC100280852 or LOC103642524 or LOC100280852 or LOC103640965 or LOC100280852 or LOC103643793 or LOC100280852 or LOC103640963 or LOC100280852 or LOC542254 or LOC100280852 or LOC100282495 or LOC100280852 or LOC100281130 or LOC100280852 or LOC103636167 or LOC100280852 or LOC100281053 or LOC100280852 or LOC100280837 or LOC100280852 or LOC103635756 or LOC100280852 or LOC100281023 or LOC100280852 or LOC103634929 or LOC100280852 or LOC100281974 or LOC100280852 or LOC100284992 or LOC100280852 or GRMZM2G136522 or LOC100280852 or GRMZM2G395535 or LOC100280852 or LOC103631945 or LOC100280852 or LOC103630730 or LOC100280852 or AC209257.4_FGP003 or LOC100280852 or LOC103630274 or LOC100280852 or LOC100281624 or LOC100280852 or LOC103629932 or LOC100280852 or LOC103629928 or LOC100280852 or LOC100279402 or LOC100280852 or LOC100283484 or LOC100280852 or LOC100284385 or LOC100280852 or LOC100303864 or LOC100280852 or LOC100280766 or LOC100280852 or GRMZM2G052402 or LOC100280852 or AC226221.2_FGP011 or LOC100280852 or LOC100272720 or LOC100280852 or LOC100194152 or LOC100280852 or LOC100285055 or LOC100280852 or GRMZM2G053378 or LOC100280852 or LOC100283859 or LOC100280852 or LOC103654996 or LOC100280852 or LOC100272492 or LOC100280852 or LOC100279286 or LOC100280852 or LOC100273447 or LOC100280852 or LOC103652732 or LOC100280852 or LOC103652731 or LOC100280852 or LOC100193989 or LOC100280852 or LOC100285691 or LOC100280852 or LOC100284732 or LOC100280852 or LOC103650789 or LOC100280852 or LOC100382686 or LOC100280852 or LOC542254 or LOC100280852 or LOC103650187 or LOC100280852 or LOC103650186 or LOC100280852 or LOC100286264 or LOC100280852 or GRMZM2G449160 or LOC100280852 or GRMZM2G362693 or LOC100280852 or LOC103648196 or LOC100280852 or LOC103649242 or LOC100280852 or GRMZM5G820188 or LOC100280852 or LOC100193022 or LOC100280852 or LOC100191300 or LOC100280852 or LOC100284396 or LOC100280852 or LOC100216614 or LOC100280852 or LOC103646448 or LOC100280852 or LOC100283339 or LOC100280852 or LOC100272895 or LOC100280852 or AC199343.3_FGP013 or LOC100280852 or LOC100278417 or LOC100280852 or LOC100284171 or LOC100280852 or LOC103643793 or LOC100280852 or LOC103643684 or LOC100280852 or LOC100278337 or LOC100280852 or LOC100501598 or LOC100280852 or LOC100283390 or LOC100280852 or GRMZM2G148867 or LOC100280852 or LOC100284357 or LOC100280852 or LOC100501215 or LOC100280852 or LOC103631729 or LOC100280180 or GRMZM2G177203 or LOC100280180 or LOC103642524 or LOC100280180 or LOC103640965 or LOC100280180 or LOC103643793 or LOC100280180 or LOC103640963 or LOC100280180 or LOC542254 or LOC100280180 or LOC100282495 or LOC100280180 or LOC100281130 or LOC100280180 or LOC103636167 or LOC100280180 or LOC100281053 or LOC100280180 or LOC100280837 or LOC100280180 or LOC103635756 or LOC100280180 or LOC100281023 or LOC100280180 or LOC103634929 or LOC100280180 or LOC100281974 or LOC100280180 or LOC100284992 or LOC100280180 or GRMZM2G136522 or LOC100280180 or GRMZM2G395535 or LOC100280180 or LOC103631945 or LOC100280180 or LOC103630730 or LOC100280180 or AC209257.4_FGP003 or LOC100280180 or LOC103630274 or LOC100280180 or LOC100281624 or LOC100280180 or LOC103629932 or LOC100280180 or LOC103629928 or LOC100280180 or LOC100279402 or LOC100280180 or LOC100283484 or LOC100280180 or LOC100284385 or LOC100280180 or LOC100303864 or LOC100280180 or LOC100280766 or LOC100280180 or GRMZM2G052402 or LOC100280180 or AC226221.2_FGP011 or LOC100280180 or LOC100272720 or LOC100280180 or LOC100194152 or LOC100280180 or LOC100285055 or LOC100280180 or GRMZM2G053378 or LOC100280180 or LOC100283859 or LOC100280180 or LOC103654996 or LOC100280180 or LOC100272492 or LOC100280180 or LOC100279286 or LOC100280180 or LOC100273447 or LOC100280180 or LOC103652732 or LOC100280180 or LOC103652731 or LOC100280180 or LOC100193989 or LOC100280180 or LOC100285691 or LOC100280180 or LOC100284732 or LOC100280180 or LOC103650789 or LOC100280180 or LOC100382686 or LOC100280180 or LOC542254 or LOC100280180 or LOC103650187 or LOC100280180 or LOC103650186 or LOC100280180 or LOC100286264 or LOC100280180 or GRMZM2G449160 or LOC100280180 or GRMZM2G362693 or LOC100280180 or LOC103648196 or LOC100280180 or LOC103649242 or LOC100280180 or GRMZM5G820188 or LOC100280180 or LOC100193022 or LOC100280180 or LOC100191300 or LOC100280180 or LOC100284396 or LOC100280180 or LOC100216614 or LOC100280180 or LOC103646448 or LOC100280180 or LOC100283339 or LOC100280180 or LOC100272895 or LOC100280180 or AC199343.3_FGP013 or LOC100280180 or LOC100278417 or LOC100280180 or LOC100284171 or LOC100280180 or LOC103643793 or LOC100280180 or LOC103643684 or LOC100280180 or LOC100278337 or LOC100280180 or LOC100501598 or LOC100280180 or LOC100283390 or LOC100280180 or GRMZM2G148867 or LOC100280180 or LOC100284357 or LOC100280180 or LOC100501215 or LOC100280180 or LOC103631729 or GRMZM2G177203 or LOC103642524 or GRMZM2G177203 or LOC103640965 or GRMZM2G177203 or LOC103643793 or GRMZM2G177203 or LOC103640963 or GRMZM2G177203 or LOC542254 or GRMZM2G177203 or LOC100282495 or GRMZM2G177203 or LOC100281130 or GRMZM2G177203 or LOC103636167 or GRMZM2G177203 or LOC100281053 or GRMZM2G177203 or LOC100280837 or GRMZM2G177203 or LOC103635756 or GRMZM2G177203 or LOC100281023 or GRMZM2G177203 or LOC103634929 or GRMZM2G177203 or LOC100281974 or GRMZM2G177203 or LOC100284992 or GRMZM2G177203 or GRMZM2G136522 or GRMZM2G177203 or GRMZM2G395535 or GRMZM2G177203 or LOC103631945 or GRMZM2G177203 or LOC103630730 or GRMZM2G177203 or AC209257.4_FGP003 or GRMZM2G177203 or LOC103630274 or GRMZM2G177203 or LOC100281624 or GRMZM2G177203 or LOC103629932 or GRMZM2G177203 or LOC103629928 or GRMZM2G177203 or LOC100279402 or GRMZM2G177203 or LOC100283484 or GRMZM2G177203 or LOC100284385 or GRMZM2G177203 or LOC100303864 or GRMZM2G177203 or LOC100280766 or GRMZM2G177203 or GRMZM2G052402 or GRMZM2G177203 or AC226221.2_FGP011 or GRMZM2G177203 or LOC100272720 or GRMZM2G177203 or LOC100194152 or GRMZM2G177203 or LOC100285055 or GRMZM2G177203 or GRMZM2G053378 or GRMZM2G177203 or LOC100283859 or GRMZM2G177203 or LOC103654996 or GRMZM2G177203 or LOC100272492 or GRMZM2G177203 or LOC100279286 or GRMZM2G177203 or LOC100273447 or GRMZM2G177203 or LOC103652732 or GRMZM2G177203 or LOC103652731 or GRMZM2G177203 or LOC100193989 or GRMZM2G177203 or LOC100285691 or GRMZM2G177203 or LOC100284732 or GRMZM2G177203 or LOC103650789 or GRMZM2G177203 or LOC100382686 or GRMZM2G177203 or LOC542254 or GRMZM2G177203 or LOC103650187 or GRMZM2G177203 or LOC103650186 or GRMZM2G177203 or LOC100286264 or GRMZM2G177203 or GRMZM2G449160 or GRMZM2G177203 or GRMZM2G362693 or GRMZM2G177203 or LOC103648196 or GRMZM2G177203 or LOC103649242 or GRMZM2G177203 or GRMZM5G820188 or GRMZM2G177203 or LOC100193022 or GRMZM2G177203 or LOC100191300 or GRMZM2G177203 or LOC100284396 or GRMZM2G177203 or LOC100216614 or GRMZM2G177203 or LOC103646448 or GRMZM2G177203 or LOC100283339 or GRMZM2G177203 or LOC100272895 or GRMZM2G177203 or AC199343.3_FGP013 or GRMZM2G177203 or LOC100278417 or GRMZM2G177203 or LOC100284171 or GRMZM2G177203 or LOC103643793 or GRMZM2G177203 or LOC103643684 or GRMZM2G177203 or LOC100278337 or GRMZM2G177203 or LOC100501598 or GRMZM2G177203 or LOC100283390 or GRMZM2G177203 or GRMZM2G148867 or GRMZM2G177203 or LOC100284357 or GRMZM2G177203 or LOC100501215 or GRMZM2G177203 or LOC103631729 or LOC103642524 or LOC103640965 or LOC103642524 or LOC103643793 or LOC103642524 or LOC103640963 or LOC103642524 or LOC542254 or LOC103642524 or LOC100282495 or LOC103642524 or LOC100281130 or LOC103642524 or LOC103636167 or LOC103642524 or LOC100281053 or LOC103642524 or LOC100280837 or LOC103642524 or LOC103635756 or LOC103642524 or LOC100281023 or LOC103642524 or LOC103634929 or LOC103642524 or LOC100281974 or LOC103642524 or LOC100284992 or LOC103642524 or GRMZM2G136522 or LOC103642524 or GRMZM2G395535 or LOC103642524 or LOC103631945 or LOC103642524 or LOC103630730 or LOC103642524 or AC209257.4_FGP003 or LOC103642524 or LOC103630274 or LOC103642524 or LOC100281624 or LOC103642524 or LOC103629932 or LOC103642524 or LOC103629928 or LOC103642524 or LOC100279402 or LOC103642524 or LOC100283484 or LOC103642524 or LOC100284385 or LOC103642524 or LOC100303864 or LOC103642524 or LOC100280766 or LOC103642524 or GRMZM2G052402 or LOC103642524 or AC226221.2_FGP011 or LOC103642524 or LOC100272720 or LOC103642524 or LOC100194152 or LOC103642524 or LOC100285055 or LOC103642524 or GRMZM2G053378 or LOC103642524 or LOC100283859 or LOC103642524 or LOC103654996 or LOC103642524 or LOC100272492 or LOC103642524 or LOC100279286 or LOC103642524 or LOC100273447 or LOC103642524 or LOC103652732 or LOC103642524 or LOC103652731 or LOC103642524 or LOC100193989 or LOC103642524 or LOC100285691 or LOC103642524 or LOC100284732 or LOC103642524 or LOC103650789 or LOC103642524 or LOC100382686 or LOC103642524 or LOC542254 or LOC103642524 or LOC103650187 or LOC103642524 or LOC103650186 or LOC103642524 or LOC100286264 or LOC103642524 or GRMZM2G449160 or LOC103642524 or GRMZM2G362693 or LOC103642524 or LOC103648196 or LOC103642524 or LOC103649242 or LOC103642524 or GRMZM5G820188 or LOC103642524 or LOC100193022 or LOC103642524 or LOC100191300 or LOC103642524 or LOC100284396 or LOC103642524 or LOC100216614 or LOC103642524 or LOC103646448 or LOC103642524 or LOC100283339 or LOC103642524 or LOC100272895 or LOC103642524 or AC199343.3_FGP013 or LOC103642524 or LOC100278417 or LOC103642524 or LOC100284171 or LOC103642524 or LOC103643793 or LOC103642524 or LOC103643684 or LOC103642524 or LOC100278337 or LOC103642524 or LOC100501598 or LOC103642524 or LOC100283390 or LOC103642524 or GRMZM2G148867 or LOC103642524 or LOC100284357 or LOC103642524 or LOC100501215 or LOC103642524 or LOC103631729 or LOC103640965 or LOC103643793 or LOC103640965 or LOC103640963 or LOC103640965 or LOC542254 or LOC103640965 or LOC100282495 or LOC103640965 or LOC100281130 or LOC103640965 or LOC103636167 or LOC103640965 or LOC100281053 or LOC103640965 or LOC100280837 or LOC103640965 or LOC103635756 or LOC103640965 or LOC100281023 or LOC103640965 or LOC103634929 or LOC103640965 or LOC100281974 or LOC103640965 or LOC100284992 or LOC103640965 or GRMZM2G136522 or LOC103640965 or GRMZM2G395535 or LOC103640965 or LOC103631945 or LOC103640965 or LOC103630730 or LOC103640965 or AC209257.4_FGP003 or LOC103640965 or LOC103630274 or LOC103640965 or LOC100281624 or LOC103640965 or LOC103629932 or LOC103640965 or LOC103629928 or LOC103640965 or LOC100279402 or LOC103640965 or LOC100283484 or LOC103640965 or LOC100284385 or LOC103640965 or LOC100303864 or LOC103640965 or LOC100280766 or LOC103640965 or GRMZM2G052402 or LOC103640965 or AC226221.2_FGP011 or LOC103640965 or LOC100272720 or LOC103640965 or LOC100194152 or LOC103640965 or LOC100285055 or LOC103640965 or GRMZM2G053378 or LOC103640965 or LOC100283859 or LOC103640965 or LOC103654996 or LOC103640965 or LOC100272492 or LOC103640965 or LOC100279286 or LOC103640965 or LOC100273447 or LOC103640965 or LOC103652732 or LOC103640965 or LOC103652731 or LOC103640965 or LOC100193989 or LOC103640965 or LOC100285691 or LOC103640965 or LOC100284732 or LOC103640965 or LOC103650789 or LOC103640965 or LOC100382686 or LOC103640965 or LOC542254 or LOC103640965 or LOC103650187 or LOC103640965 or LOC103650186 or LOC103640965 or LOC100286264 or LOC103640965 or GRMZM2G449160 or LOC103640965 or GRMZM2G362693 or LOC103640965 or LOC103648196 or LOC103640965 or LOC103649242 or LOC103640965 or GRMZM5G820188 or LOC103640965 or LOC100193022 or LOC103640965 or LOC100191300 or LOC103640965 or LOC100284396 or LOC103640965 or LOC100216614 or LOC103640965 or LOC103646448 or LOC103640965 or LOC100283339 or LOC103640965 or LOC100272895 or LOC103640965 or AC199343.3_FGP013 or LOC103640965 or LOC100278417 or LOC103640965 or LOC100284171 or LOC103640965 or LOC103643793 or LOC103640965 or LOC103643684 or LOC103640965 or LOC100278337 or LOC103640965 or LOC100501598 or LOC103640965 or LOC100283390 or LOC103640965 or GRMZM2G148867 or LOC103640965 or LOC100284357 or LOC103640965 or LOC100501215 or LOC103640965 or LOC103631729 or LOC103643793 or LOC103640963 or LOC103643793 or LOC542254 or LOC103643793 or LOC100282495 or LOC103643793 or LOC100281130 or LOC103643793 or LOC103636167 or LOC103643793 or LOC100281053 or LOC103643793 or LOC100280837 or LOC103643793 or LOC103635756 or LOC103643793 or LOC100281023 or LOC103643793 or LOC103634929 or LOC103643793 or LOC100281974 or LOC103643793 or LOC100284992 or LOC103643793 or GRMZM2G136522 or LOC103643793 or GRMZM2G395535 or LOC103643793 or LOC103631945 or LOC103643793 or LOC103630730 or LOC103643793 or AC209257.4_FGP003 or LOC103643793 or LOC103630274 or LOC103643793 or LOC100281624 or LOC103643793 or LOC103629932 or LOC103643793 or LOC103629928 or LOC103643793 or LOC100279402 or LOC103643793 or LOC100283484 or LOC103643793 or LOC100284385 or LOC103643793 or LOC100303864 or LOC103643793 or LOC100280766 or LOC103643793 or GRMZM2G052402 or LOC103643793 or AC226221.2_FGP011 or LOC103643793 or LOC100272720 or LOC103643793 or LOC100194152 or LOC103643793 or LOC100285055 or LOC103643793 or GRMZM2G053378 or LOC103643793 or LOC100283859 or LOC103643793 or LOC103654996 or LOC103643793 or LOC100272492 or LOC103643793 or LOC100279286 or LOC103643793 or LOC100273447 or LOC103643793 or LOC103652732 or LOC103643793 or LOC103652731 or LOC103643793 or LOC100193989 or LOC103643793 or LOC100285691 or LOC103643793 or LOC100284732 or LOC103643793 or LOC103650789 or LOC103643793 or LOC100382686 or LOC103643793 or LOC542254 or LOC103643793 or LOC103650187 or LOC103643793 or LOC103650186 or LOC103643793 or LOC100286264 or LOC103643793 or GRMZM2G449160 or LOC103643793 or GRMZM2G362693 or LOC103643793 or LOC103648196 or LOC103643793 or LOC103649242 or LOC103643793 or GRMZM5G820188 or LOC103643793 or LOC100193022 or LOC103643793 or LOC100191300 or LOC103643793 or LOC100284396 or LOC103643793 or LOC100216614 or LOC103643793 or LOC103646448 or LOC103643793 or LOC100283339 or LOC103643793 or LOC100272895 or LOC103643793 or AC199343.3_FGP013 or LOC103643793 or LOC100278417 or LOC103643793 or LOC100284171 or LOC103643793 or LOC103643793 or LOC103643793 or LOC103643684 or LOC103643793 or LOC100278337 or LOC103643793 or LOC100501598 or LOC103643793 or LOC100283390 or LOC103643793 or GRMZM2G148867 or LOC103643793 or LOC100284357 or LOC103643793 or LOC100501215 or LOC103643793 or LOC103631729 or LOC103640963 or LOC542254 or LOC103640963 or LOC100282495 or LOC103640963 or LOC100281130 or LOC103640963 or LOC103636167 or LOC103640963 or LOC100281053 or LOC103640963 or LOC100280837 or LOC103640963 or LOC103635756 or LOC103640963 or LOC100281023 or LOC103640963 or LOC103634929 or LOC103640963 or LOC100281974 or LOC103640963 or LOC100284992 or LOC103640963 or GRMZM2G136522 or LOC103640963 or GRMZM2G395535 or LOC103640963 or LOC103631945 or LOC103640963 or LOC103630730 or LOC103640963 or AC209257.4_FGP003 or LOC103640963 or LOC103630274 or LOC103640963 or LOC100281624 or LOC103640963 or LOC103629932 or LOC103640963 or LOC103629928 or LOC103640963 or LOC100279402 or LOC103640963 or LOC100283484 or LOC103640963 or LOC100284385 or LOC103640963 or LOC100303864 or LOC103640963 or LOC100280766 or LOC103640963 or GRMZM2G052402 or LOC103640963 or AC226221.2_FGP011 or LOC103640963 or LOC100272720 or LOC103640963 or LOC100194152 or LOC103640963 or LOC100285055 or LOC103640963 or GRMZM2G053378 or LOC103640963 or LOC100283859 or LOC103640963 or LOC103654996 or LOC103640963 or LOC100272492 or LOC103640963 or LOC100279286 or LOC103640963 or LOC100273447 or LOC103640963 or LOC103652732 or LOC103640963 or LOC103652731 or LOC103640963 or LOC100193989 or LOC103640963 or LOC100285691 or LOC103640963 or LOC100284732 or LOC103640963 or LOC103650789 or LOC103640963 or LOC100382686 or LOC103640963 or LOC542254 or LOC103640963 or LOC103650187 or LOC103640963 or LOC103650186 or LOC103640963 or LOC100286264 or LOC103640963 or GRMZM2G449160 or LOC103640963 or GRMZM2G362693 or LOC103640963 or LOC103648196 or LOC103640963 or LOC103649242 or LOC103640963 or GRMZM5G820188 or LOC103640963 or LOC100193022 or LOC103640963 or LOC100191300 or LOC103640963 or LOC100284396 or LOC103640963 or LOC100216614 or LOC103640963 or LOC103646448 or LOC103640963 or LOC100283339 or LOC103640963 or LOC100272895 or LOC103640963 or AC199343.3_FGP013 or LOC103640963 or LOC100278417 or LOC103640963 or LOC100284171 or LOC103640963 or LOC103643793 or LOC103640963 or LOC103643684 or LOC103640963 or LOC100278337 or LOC103640963 or LOC100501598 or LOC103640963 or LOC100283390 or LOC103640963 or GRMZM2G148867 or LOC103640963 or LOC100284357 or LOC103640963 or LOC100501215 or LOC103640963 or LOC103631729 or LOC542254 or LOC100282495 or LOC542254 or LOC100281130 or LOC542254 or LOC103636167 or LOC542254 or LOC100281053 or LOC542254 or LOC100280837 or LOC542254 or LOC103635756 or LOC542254 or LOC100281023 or LOC542254 or LOC103634929 or LOC542254 or LOC100281974 or LOC542254 or LOC100284992 or LOC542254 or GRMZM2G136522 or LOC542254 or GRMZM2G395535 or LOC542254 or LOC103631945 or LOC542254 or LOC103630730 or LOC542254 or AC209257.4_FGP003 or LOC542254 or LOC103630274 or LOC542254 or LOC100281624 or LOC542254 or LOC103629932 or LOC542254 or LOC103629928 or LOC542254 or LOC100279402 or LOC542254 or LOC100283484 or LOC542254 or LOC100284385 or LOC542254 or LOC100303864 or LOC542254 or LOC100280766 or LOC542254 or GRMZM2G052402 or LOC542254 or AC226221.2_FGP011 or LOC542254 or LOC100272720 or LOC542254 or LOC100194152 or LOC542254 or LOC100285055 or LOC542254 or GRMZM2G053378 or LOC542254 or LOC100283859 or LOC542254 or LOC103654996 or LOC542254 or LOC100272492 or LOC542254 or LOC100279286 or LOC542254 or LOC100273447 or LOC542254 or LOC103652732 or LOC542254 or LOC103652731 or LOC542254 or LOC100193989 or LOC542254 or LOC100285691 or LOC542254 or LOC100284732 or LOC542254 or LOC103650789 or LOC542254 or LOC100382686 or LOC542254 or LOC542254 or LOC542254 or LOC103650187 or LOC542254 or LOC103650186 or LOC542254 or LOC100286264 or LOC542254 or GRMZM2G449160 or LOC542254 or GRMZM2G362693 or LOC542254 or LOC103648196 or LOC542254 or LOC103649242 or LOC542254 or GRMZM5G820188 or LOC542254 or LOC100193022 or LOC542254 or LOC100191300 or LOC542254 or LOC100284396 or LOC542254 or LOC100216614 or LOC542254 or LOC103646448 or LOC542254 or LOC100283339 or LOC542254 or LOC100272895 or LOC542254 or AC199343.3_FGP013 or LOC542254 or LOC100278417 or LOC542254 or LOC100284171 or LOC542254 or LOC103643793 or LOC542254 or LOC103643684 or LOC542254 or LOC100278337 or LOC542254 or LOC100501598 or LOC542254 or LOC100283390 or LOC542254 or GRMZM2G148867 or LOC542254 or LOC100284357 or LOC542254 or LOC100501215 or LOC542254 or LOC103631729 or LOC100282495 or LOC100281130 or LOC100282495 or LOC103636167 or LOC100282495 or LOC100281053 or LOC100282495 or LOC100280837 or LOC100282495 or LOC103635756 or LOC100282495 or LOC100281023 or LOC100282495 or LOC103634929 or LOC100282495 or LOC100281974 or LOC100282495 or LOC100284992 or LOC100282495 or GRMZM2G136522 or LOC100282495 or GRMZM2G395535 or LOC100282495 or LOC103631945 or LOC100282495 or LOC103630730 or LOC100282495 or AC209257.4_FGP003 or LOC100282495 or LOC103630274 or LOC100282495 or LOC100281624 or LOC100282495 or LOC103629932 or LOC100282495 or LOC103629928 or LOC100282495 or LOC100279402 or LOC100282495 or LOC100283484 or LOC100282495 or LOC100284385 or LOC100282495 or LOC100303864 or LOC100282495 or LOC100280766 or LOC100282495 or GRMZM2G052402 or LOC100282495 or AC226221.2_FGP011 or LOC100282495 or LOC100272720 or LOC100282495 or LOC100194152 or LOC100282495 or LOC100285055 or LOC100282495 or GRMZM2G053378 or LOC100282495 or LOC100283859 or LOC100282495 or LOC103654996 or LOC100282495 or LOC100272492 or LOC100282495 or LOC100279286 or LOC100282495 or LOC100273447 or LOC100282495 or LOC103652732 or LOC100282495 or LOC103652731 or LOC100282495 or LOC100193989 or LOC100282495 or LOC100285691 or LOC100282495 or LOC100284732 or LOC100282495 or LOC103650789 or LOC100282495 or LOC100382686 or LOC100282495 or LOC542254 or LOC100282495 or LOC103650187 or LOC100282495 or LOC103650186 or LOC100282495 or LOC100286264 or LOC100282495 or GRMZM2G449160 or LOC100282495 or GRMZM2G362693 or LOC100282495 or LOC103648196 or LOC100282495 or LOC103649242 or LOC100282495 or GRMZM5G820188 or LOC100282495 or LOC100193022 or LOC100282495 or LOC100191300 or LOC100282495 or LOC100284396 or LOC100282495 or LOC100216614 or LOC100282495 or LOC103646448 or LOC100282495 or LOC100283339 or LOC100282495 or LOC100272895 or LOC100282495 or AC199343.3_FGP013 or LOC100282495 or LOC100278417 or LOC100282495 or LOC100284171 or LOC100282495 or LOC103643793 or LOC100282495 or LOC103643684 or LOC100282495 or LOC100278337 or LOC100282495 or LOC100501598 or LOC100282495 or LOC100283390 or LOC100282495 or GRMZM2G148867 or LOC100282495 or LOC100284357 or LOC100282495 or LOC100501215 or LOC100282495 or LOC103631729 or LOC100281130 or LOC103636167 or LOC100281130 or LOC100281053 or LOC100281130 or LOC100280837 or LOC100281130 or LOC103635756 or LOC100281130 or LOC100281023 or LOC100281130 or LOC103634929 or LOC100281130 or LOC100281974 or LOC100281130 or LOC100284992 or LOC100281130 or GRMZM2G136522 or LOC100281130 or GRMZM2G395535 or LOC100281130 or LOC103631945 or LOC100281130 or LOC103630730 or LOC100281130 or AC209257.4_FGP003 or LOC100281130 or LOC103630274 or LOC100281130 or LOC100281624 or LOC100281130 or LOC103629932 or LOC100281130 or LOC103629928 or LOC100281130 or LOC100279402 or LOC100281130 or LOC100283484 or LOC100281130 or LOC100284385 or LOC100281130 or LOC100303864 or LOC100281130 or LOC100280766 or LOC100281130 or GRMZM2G052402 or LOC100281130 or AC226221.2_FGP011 or LOC100281130 or LOC100272720 or LOC100281130 or LOC100194152 or LOC100281130 or LOC100285055 or LOC100281130 or GRMZM2G053378 or LOC100281130 or LOC100283859 or LOC100281130 or LOC103654996 or LOC100281130 or LOC100272492 or LOC100281130 or LOC100279286 or LOC100281130 or LOC100273447 or LOC100281130 or LOC103652732 or LOC100281130 or LOC103652731 or LOC100281130 or LOC100193989 or LOC100281130 or LOC100285691 or LOC100281130 or LOC100284732 or LOC100281130 or LOC103650789 or LOC100281130 or LOC100382686 or LOC100281130 or LOC542254 or LOC100281130 or LOC103650187 or LOC100281130 or LOC103650186 or LOC100281130 or LOC100286264 or LOC100281130 or GRMZM2G449160 or LOC100281130 or GRMZM2G362693 or LOC100281130 or LOC103648196 or LOC100281130 or LOC103649242 or LOC100281130 or GRMZM5G820188 or LOC100281130 or LOC100193022 or LOC100281130 or LOC100191300 or LOC100281130 or LOC100284396 or LOC100281130 or LOC100216614 or LOC100281130 or LOC103646448 or LOC100281130 or LOC100283339 or LOC100281130 or LOC100272895 or LOC100281130 or AC199343.3_FGP013 or LOC100281130 or LOC100278417 or LOC100281130 or LOC100284171 or LOC100281130 or LOC103643793 or LOC100281130 or LOC103643684 or LOC100281130 or LOC100278337 or LOC100281130 or LOC100501598 or LOC100281130 or LOC100283390 or LOC100281130 or GRMZM2G148867 or LOC100281130 or LOC100284357 or LOC100281130 or LOC100501215 or LOC100281130 or LOC103631729 or LOC103636167 or LOC100281053 or LOC103636167 or LOC100280837 or LOC103636167 or LOC103635756 or LOC103636167 or LOC100281023 or LOC103636167 or LOC103634929 or LOC103636167 or LOC100281974 or LOC103636167 or LOC100284992 or LOC103636167 or GRMZM2G136522 or LOC103636167 or GRMZM2G395535 or LOC103636167 or LOC103631945 or LOC103636167 or LOC103630730 or LOC103636167 or AC209257.4_FGP003 or LOC103636167 or LOC103630274 or LOC103636167 or LOC100281624 or LOC103636167 or LOC103629932 or LOC103636167 or LOC103629928 or LOC103636167 or LOC100279402 or LOC103636167 or LOC100283484 or LOC103636167 or LOC100284385 or LOC103636167 or LOC100303864 or LOC103636167 or LOC100280766 or LOC103636167 or GRMZM2G052402 or LOC103636167 or AC226221.2_FGP011 or LOC103636167 or LOC100272720 or LOC103636167 or LOC100194152 or LOC103636167 or LOC100285055 or LOC103636167 or GRMZM2G053378 or LOC103636167 or LOC100283859 or LOC103636167 or LOC103654996 or LOC103636167 or LOC100272492 or LOC103636167 or LOC100279286 or LOC103636167 or LOC100273447 or LOC103636167 or LOC103652732 or LOC103636167 or LOC103652731 or LOC103636167 or LOC100193989 or LOC103636167 or LOC100285691 or LOC103636167 or LOC100284732 or LOC103636167 or LOC103650789 or LOC103636167 or LOC100382686 or LOC103636167 or LOC542254 or LOC103636167 or LOC103650187 or LOC103636167 or LOC103650186 or LOC103636167 or LOC100286264 or LOC103636167 or GRMZM2G449160 or LOC103636167 or GRMZM2G362693 or LOC103636167 or LOC103648196 or LOC103636167 or LOC103649242 or LOC103636167 or GRMZM5G820188 or LOC103636167 or LOC100193022 or LOC103636167 or LOC100191300 or LOC103636167 or LOC100284396 or LOC103636167 or LOC100216614 or LOC103636167 or LOC103646448 or LOC103636167 or LOC100283339 or LOC103636167 or LOC100272895 or LOC103636167 or AC199343.3_FGP013 or LOC103636167 or LOC100278417 or LOC103636167 or LOC100284171 or LOC103636167 or LOC103643793 or LOC103636167 or LOC103643684 or LOC103636167 or LOC100278337 or LOC103636167 or LOC100501598 or LOC103636167 or LOC100283390 or LOC103636167 or GRMZM2G148867 or LOC103636167 or LOC100284357 or LOC103636167 or LOC100501215 or LOC103636167 or LOC103631729 or LOC100281053 or LOC100280837 or LOC100281053 or LOC103635756 or LOC100281053 or LOC100281023 or LOC100281053 or LOC103634929 or LOC100281053 or LOC100281974 or LOC100281053 or LOC100284992 or LOC100281053 or GRMZM2G136522 or LOC100281053 or GRMZM2G395535 or LOC100281053 or LOC103631945 or LOC100281053 or LOC103630730 or LOC100281053 or AC209257.4_FGP003 or LOC100281053 or LOC103630274 or LOC100281053 or LOC100281624 or LOC100281053 or LOC103629932 or LOC100281053 or LOC103629928 or LOC100281053 or LOC100279402 or LOC100281053 or LOC100283484 or LOC100281053 or LOC100284385 or LOC100281053 or LOC100303864 or LOC100281053 or LOC100280766 or LOC100281053 or GRMZM2G052402 or LOC100281053 or AC226221.2_FGP011 or LOC100281053 or LOC100272720 or LOC100281053 or LOC100194152 or LOC100281053 or LOC100285055 or LOC100281053 or GRMZM2G053378 or LOC100281053 or LOC100283859 or LOC100281053 or LOC103654996 or LOC100281053 or LOC100272492 or LOC100281053 or LOC100279286 or LOC100281053 or LOC100273447 or LOC100281053 or LOC103652732 or LOC100281053 or LOC103652731 or LOC100281053 or LOC100193989 or LOC100281053 or LOC100285691 or LOC100281053 or LOC100284732 or LOC100281053 or LOC103650789 or LOC100281053 or LOC100382686 or LOC100281053 or LOC542254 or LOC100281053 or LOC103650187 or LOC100281053 or LOC103650186 or LOC100281053 or LOC100286264 or LOC100281053 or GRMZM2G449160 or LOC100281053 or GRMZM2G362693 or LOC100281053 or LOC103648196 or LOC100281053 or LOC103649242 or LOC100281053 or GRMZM5G820188 or LOC100281053 or LOC100193022 or LOC100281053 or LOC100191300 or LOC100281053 or LOC100284396 or LOC100281053 or LOC100216614 or LOC100281053 or LOC103646448 or LOC100281053 or LOC100283339 or LOC100281053 or LOC100272895 or LOC100281053 or AC199343.3_FGP013 or LOC100281053 or LOC100278417 or LOC100281053 or LOC100284171 or LOC100281053 or LOC103643793 or LOC100281053 or LOC103643684 or LOC100281053 or LOC100278337 or LOC100281053 or LOC100501598 or LOC100281053 or LOC100283390 or LOC100281053 or GRMZM2G148867 or LOC100281053 or LOC100284357 or LOC100281053 or LOC100501215 or LOC100281053 or LOC103631729 or LOC100280837 or LOC103635756 or LOC100280837 or LOC100281023 or LOC100280837 or LOC103634929 or LOC100280837 or LOC100281974 or LOC100280837 or LOC100284992 or LOC100280837 or GRMZM2G136522 or LOC100280837 or GRMZM2G395535 or LOC100280837 or LOC103631945 or LOC100280837 or LOC103630730 or LOC100280837 or AC209257.4_FGP003 or LOC100280837 or LOC103630274 or LOC100280837 or LOC100281624 or LOC100280837 or LOC103629932 or LOC100280837 or LOC103629928 or LOC100280837 or LOC100279402 or LOC100280837 or LOC100283484 or LOC100280837 or LOC100284385 or LOC100280837 or LOC100303864 or LOC100280837 or LOC100280766 or LOC100280837 or GRMZM2G052402 or LOC100280837 or AC226221.2_FGP011 or LOC100280837 or LOC100272720 or LOC100280837 or LOC100194152 or LOC100280837 or LOC100285055 or LOC100280837 or GRMZM2G053378 or LOC100280837 or LOC100283859 or LOC100280837 or LOC103654996 or LOC100280837 or LOC100272492 or LOC100280837 or LOC100279286 or LOC100280837 or LOC100273447 or LOC100280837 or LOC103652732 or LOC100280837 or LOC103652731 or LOC100280837 or LOC100193989 or LOC100280837 or LOC100285691 or LOC100280837 or LOC100284732 or LOC100280837 or LOC103650789 or LOC100280837 or LOC100382686 or LOC100280837 or LOC542254 or LOC100280837 or LOC103650187 or LOC100280837 or LOC103650186 or LOC100280837 or LOC100286264 or LOC100280837 or GRMZM2G449160 or LOC100280837 or GRMZM2G362693 or LOC100280837 or LOC103648196 or LOC100280837 or LOC103649242 or LOC100280837 or GRMZM5G820188 or LOC100280837 or LOC100193022 or LOC100280837 or LOC100191300 or LOC100280837 or LOC100284396 or LOC100280837 or LOC100216614 or LOC100280837 or LOC103646448 or LOC100280837 or LOC100283339 or LOC100280837 or LOC100272895 or LOC100280837 or AC199343.3_FGP013 or LOC100280837 or LOC100278417 or LOC100280837 or LOC100284171 or LOC100280837 or LOC103643793 or LOC100280837 or LOC103643684 or LOC100280837 or LOC100278337 or LOC100280837 or LOC100501598 or LOC100280837 or LOC100283390 or LOC100280837 or GRMZM2G148867 or LOC100280837 or LOC100284357 or LOC100280837 or LOC100501215 or LOC100280837 or LOC103631729 or LOC103635756 or LOC100281023 or LOC103635756 | -
MR00921[p] | S-Adenosyl-L-Methionine + 5-Phosphoribosyl-5-Aminoimidazole → 3 H+ + L-Methionine + Carbon-Monoxide + Carboxyl-Group + 5'-Deoxyadenosine + 4-Amino-2-Methyl-5-Phosphomethylpyrimidine |  Bundle sheath plastid | - | - | -
MR00187[p] | H+ + ATP + L-Methionine + Met-tRNAs → Diphosphate + AMP + Charged-Met-tRNAs |  Bundle sheath plastid | - | LOC103641233 or LOC103641233 or LOC103641233 or LOC100274127 or LOC103641233 or LOC100273774 or LOC103641233 or LOC103639438 or LOC103641233 or LOC103634773 or LOC103641233 or LOC103634773 or LOC103641233 or LOC100384866 or LOC103641233 or LOC100384866 or LOC103641233 or LOC103654058 or LOC103641233 or LOC100383209 or LOC103641233 or LOC100194398 or LOC103641233 or LOC103631953 or LOC103641233 or LOC103632740 or LOC103641233 or LOC100274127 or LOC103641233 or LOC100273774 or LOC103641233 or LOC103639438 or LOC103641233 or LOC103634773 or LOC103641233 or LOC103634773 or LOC103641233 or LOC100384866 or LOC103641233 or LOC100384866 or LOC103641233 or LOC103654058 or LOC103641233 or LOC100383209 or LOC103641233 or LOC100194398 or LOC103641233 or LOC103631953 or LOC103641233 or LOC103632740 or LOC100274127 or LOC100273774 or LOC100274127 or LOC103639438 or LOC100274127 or LOC103634773 or LOC100274127 or LOC103634773 or LOC100274127 or LOC100384866 or LOC100274127 or LOC100384866 or LOC100274127 or LOC103654058 or LOC100274127 or LOC100383209 or LOC100274127 or LOC100194398 or LOC100274127 or LOC103631953 or LOC100274127 or LOC103632740 or LOC100273774 or LOC103639438 or LOC100273774 or LOC103634773 or LOC100273774 or LOC103634773 or LOC100273774 or LOC100384866 or LOC100273774 or LOC100384866 or LOC100273774 or LOC103654058 or LOC100273774 or LOC100383209 or LOC100273774 or LOC100194398 or LOC100273774 or LOC103631953 or LOC100273774 or LOC103632740 or LOC103639438 or LOC103634773 or LOC103639438 or LOC103634773 or LOC103639438 or LOC100384866 or LOC103639438 or LOC100384866 or LOC103639438 or LOC103654058 or LOC103639438 or LOC100383209 or LOC103639438 or LOC100194398 or LOC103639438 or LOC103631953 or LOC103639438 or LOC103632740 or LOC103634773 or LOC103634773 or LOC103634773 or LOC100384866 or LOC103634773 or LOC100384866 or LOC103634773 or LOC103654058 or LOC103634773 or LOC100383209 or LOC103634773 or LOC100194398 or LOC103634773 or LOC103631953 or LOC103634773 or LOC103632740 or LOC103634773 or LOC100384866 or LOC103634773 or LOC100384866 or LOC103634773 or LOC103654058 or LOC103634773 or LOC100383209 or LOC103634773 or LOC100194398 or LOC103634773 or LOC103631953 or LOC103634773 or LOC103632740 or LOC100384866 or LOC100384866 or LOC100384866 or LOC103654058 or LOC100384866 or LOC100383209 or LOC100384866 or LOC100194398 or LOC100384866 or LOC103631953 or LOC100384866 or LOC103632740 or LOC100384866 or LOC103654058 or LOC100384866 or LOC100383209 or LOC100384866 or LOC100194398 or LOC100384866 or LOC103631953 or LOC100384866 or LOC103632740 or LOC103654058 or LOC100383209 or LOC103654058 or LOC100194398 or LOC103654058 or LOC103631953 or LOC103654058 or LOC103632740 or LOC100383209 or LOC100194398 or LOC100383209 or LOC103631953 or LOC100383209 or LOC103632740 or LOC100194398 or LOC103631953 or LOC100194398 or LOC103632740 or LOC103631953 or LOC103632740 | -
MR00921[q] | S-Adenosyl-L-Methionine + 5-Phosphoribosyl-5-Aminoimidazole → 3 H+ + L-Methionine + Carbon-Monoxide + Carboxyl-Group + 5'-Deoxyadenosine + 4-Amino-2-Methyl-5-Phosphomethylpyrimidine |  Mesophyll plastid | - | - | -
R05635[q]: Formyl-L-methionyl peptide amidohydrolase | H2O + Formyl-L-Methionyl Peptide ⇌ Carboxyl-Group + Methionyl Peptide |  Mesophyll plastid | - | LOC103636114 | -
MR00187[q] | H+ + ATP + L-Methionine + Met-tRNAs → Diphosphate + AMP + Charged-Met-tRNAs |  Mesophyll plastid | - | LOC103641233 or LOC103641233 or LOC103641233 or LOC100274127 or LOC103641233 or LOC100273774 or LOC103641233 or LOC103639438 or LOC103641233 or LOC103634773 or LOC103641233 or LOC103634773 or LOC103641233 or LOC100384866 or LOC103641233 or LOC100384866 or LOC103641233 or LOC103654058 or LOC103641233 or LOC100383209 or LOC103641233 or LOC100194398 or LOC103641233 or LOC103631953 or LOC103641233 or LOC103632740 or LOC103641233 or LOC100274127 or LOC103641233 or LOC100273774 or LOC103641233 or LOC103639438 or LOC103641233 or LOC103634773 or LOC103641233 or LOC103634773 or LOC103641233 or LOC100384866 or LOC103641233 or LOC100384866 or LOC103641233 or LOC103654058 or LOC103641233 or LOC100383209 or LOC103641233 or LOC100194398 or LOC103641233 or LOC103631953 or LOC103641233 or LOC103632740 or LOC100274127 or LOC100273774 or LOC100274127 or LOC103639438 or LOC100274127 or LOC103634773 or LOC100274127 or LOC103634773 or LOC100274127 or LOC100384866 or LOC100274127 or LOC100384866 or LOC100274127 or LOC103654058 or LOC100274127 or LOC100383209 or LOC100274127 or LOC100194398 or LOC100274127 or LOC103631953 or LOC100274127 or LOC103632740 or LOC100273774 or LOC103639438 or LOC100273774 or LOC103634773 or LOC100273774 or LOC103634773 or LOC100273774 or LOC100384866 or LOC100273774 or LOC100384866 or LOC100273774 or LOC103654058 or LOC100273774 or LOC100383209 or LOC100273774 or LOC100194398 or LOC100273774 or LOC103631953 or LOC100273774 or LOC103632740 or LOC103639438 or LOC103634773 or LOC103639438 or LOC103634773 or LOC103639438 or LOC100384866 or LOC103639438 or LOC100384866 or LOC103639438 or LOC103654058 or LOC103639438 or LOC100383209 or LOC103639438 or LOC100194398 or LOC103639438 or LOC103631953 or LOC103639438 or LOC103632740 or LOC103634773 or LOC103634773 or LOC103634773 or LOC100384866 or LOC103634773 or LOC100384866 or LOC103634773 or LOC103654058 or LOC103634773 or LOC100383209 or LOC103634773 or LOC100194398 or LOC103634773 or LOC103631953 or LOC103634773 or LOC103632740 or LOC103634773 or LOC100384866 or LOC103634773 or LOC100384866 or LOC103634773 or LOC103654058 or LOC103634773 or LOC100383209 or LOC103634773 or LOC100194398 or LOC103634773 or LOC103631953 or LOC103634773 or LOC103632740 or LOC100384866 or LOC100384866 or LOC100384866 or LOC103654058 or LOC100384866 or LOC100383209 or LOC100384866 or LOC100194398 or LOC100384866 or LOC103631953 or LOC100384866 or LOC103632740 or LOC100384866 or LOC103654058 or LOC100384866 or LOC100383209 or LOC100384866 or LOC100194398 or LOC100384866 or LOC103631953 or LOC100384866 or LOC103632740 or LOC103654058 or LOC100383209 or LOC103654058 or LOC100194398 or LOC103654058 or LOC103631953 or LOC103654058 or LOC103632740 or LOC100383209 or LOC100194398 or LOC100383209 or LOC103631953 or LOC100383209 or LOC103632740 or LOC100194398 or LOC103631953 or LOC100194398 or LOC103632740 or LOC103631953 or LOC103632740 | -
R07606[q]: L-methionine thioredoxin-disulfide S-oxidoreductase | H2O + Ox-Thioredoxin + L-Methionine ⇌ Red-Thioredoxin + L-Methionine (S)-S-Oxide |  Mesophyll plastid | - | LOC100285733 | -
MR00011_mod[q] | Red-Thioredoxin + 3'-Phosphoadenylyl Sulfate → Ox-Thioredoxin + Sulfite + 3-5-ADP |  Mesophyll plastid | - | LOC606482 | -
R00864[q]: rxn00625 | Sulfite + Sulfur ⇌ S2O3 |  Mesophyll plastid | - | - | -
R04859[q]: O3-acetyl-L-serine thiosulfate 2-amino-2-carboxyethyltransferase (reducing, L-cysteine-forming)|O3-acetyl-L-serine acetate-lyase (thiosulfate-reducing, L-cysteine-forming) | Red-Thioredoxin + H+ + Acetylserine + S2O3 → Ox-Thioredoxin + Sulfite + Cys + Acet |  Mesophyll plastid | - | LOC103651084 or LOC103646469 or LOC103651084 or LOC100216722 or LOC103651084 or LOC100280321 or LOC103646469 or LOC100216722 or LOC103646469 or LOC100280321 or LOC100216722 or LOC100280321 | -
MR00130[q] | O-Phospho-L-Homoserine + Cys → Orthophosphate + L-Cystathionine |  Mesophyll plastid | - | - | -
MR00873[q] | NAD + Cys + Gly → Niacinamide + Cpdqt-400 |  Mesophyll plastid | - | - | -
MR00874[q] | Cpdqt-400 → AMP + 4-Methyl-5-(2-Phosphoethyl)-Thiazole |  Mesophyll plastid | - | - | -
MR00748[q] | Red-Thioredoxin + Alkyl-Hydro-Peroxides ⇌ H2O + Ox-Thioredoxin + Alcohol |  Mesophyll plastid | - | LOC100037830 or LOC100283690 or LOC100037830 or LOC100217217 or LOC100037830 or LOC100282595 or LOC100283690 or LOC100217217 or LOC100283690 or LOC100282595 or LOC100217217 or LOC100282595 | -